Transport, periplasmatic in Salmonella enterica subsp enterica serovar Paratyphi A str ATCC 9150 (part 1 of 2)
Subsystem of AGORA2 Salmonella enterica subsp enterica serovar Paratyphi A str ATCC 9150, a genome-scale metabolic model of Salmonella enterica subsp enterica serovar Paratyphi A str ATCC 9150, version 2.01. It holds 429 reactions.

reaction | equation | compartment | EC | gene rule | PMID
(S)-propane-1,2-diol diffusion extracellular to periplasm | (S)-propane-1,2-diol [extracellular space] ⇌ (S)-propane-1,2-diol [periplasm] | several | - | - | -
S-Propane-1,2-diol facilitated transport, periplasmatic | (S)-propane-1,2-diol [periplasm] ⇌ (S)-propane-1,2-diol [cytosol] | several | - | - | -
1,5-Diaminopentane diffusion extracellular to periplasm | 1,5-Diaminopentane [extracellular space] ⇌ 1,5-Diaminopentane [periplasm] | several | - | - | -
Lysine/Cadaverine antiporter, periplasmatic | 1,5-Diaminopentane [cytosol] + proton [periplasm] + L-lysine [periplasm] ⇌ 1,5-Diaminopentane [periplasm] + proton [cytosol] + L-lysine [cytosol] | several | - | - | -
L-lysine reversible transport via proton symport, periplasmatic | proton [periplasm] + L-lysine [periplasm] ⇌ proton [cytosol] + L-lysine [cytosol] | several | - | - | -
L-lysine transport out via proton antiport (cytoplasm to extracellular), periplasmatic | proton [periplasm] + L-lysine [cytosol] → proton [cytosol] + L-lysine [periplasm] | several | - | - | -
L-lysine diffusion extracellular to periplasm | L-lysine [extracellular space] ⇌ L-lysine [periplasm] | several | - | - | -
1,5-Diaminopentane (cadaverine) export, periplasmatic | 1,5-Diaminopentane [cytosol] → 1,5-Diaminopentane [periplasm] | several | - | - | -
2-Dehydro-3-deoxy-D-gluconate diffusion extracellular to periplasm | 2-Dehydro-3-deoxy-D-gluconate [extracellular space] ⇌ 2-Dehydro-3-deoxy-D-gluconate [periplasm] | several | - | - | -
2-dehydro-3-deoxy-D-gluconate transport via proton symport, reversible, periplasmatic | 2-Dehydro-3-deoxy-D-gluconate [periplasm] + proton [periplasm] ⇌ 2-Dehydro-3-deoxy-D-gluconate [cytosol] + proton [cytosol] | several | - | - | -
2-Demethylmenaquinone 8 diffusion extracellular to periplasm | 2-Demethylmenaquinone 8 [extracellular space] ⇌ 2-Demethylmenaquinone 8 [periplasm] | several | - | - | -
2-Demethylmenaquinone 8 uptake via ABC transporter, periplasmatic | 2-Demethylmenaquinone 8 [periplasm] + ATP [cytosol] + Water [cytosol] → 2-Demethylmenaquinone 8 [cytosol] + ADP [cytosol] + proton [cytosol] + hydrogenphosphate [cytosol] | several | - | - | -
(3,4-dihydroxyphenyl)acetate diffusion extracellular to periplasm | (3,4-dihydroxyphenyl)acetate [extracellular space] ⇌ (3,4-dihydroxyphenyl)acetate [periplasm] | several | - | - | -
(3,4-dihydroxyphenyl)acetate transport in via proton symport reversible, periplasmatic | (3,4-dihydroxyphenyl)acetate [periplasm] + proton [periplasm] ⇌ (3,4-dihydroxyphenyl)acetate [cytosol] + proton [cytosol] | several | - | - | -
L-dopa diffusion extracellular to periplasm | L-dopa [extracellular space] ⇌ L-dopa [periplasm] | several | - | - | -
L-Dopa/Dopamine antiport, periplasmatic | L-dopa [periplasm] + Dopamine [cytosol] ⇌ L-dopa [cytosol] + Dopamine [periplasm] | several | - | - | -
Dopamine diffusion extracellular to periplasm | Dopamine [extracellular space] ⇌ Dopamine [periplasm] | several | - | - | -
3-Hydroxyphenylacetate diffusion extracellular to periplasm | 3-Hydroxyphenylacetate [extracellular space] ⇌ 3-Hydroxyphenylacetate [periplasm] | several | - | - | -
3-Hydroxyphenylacetate transport in via proton symport reversible, periplasmatic | 3-Hydroxyphenylacetate [periplasm] + proton [periplasm] ⇌ 3-Hydroxyphenylacetate [cytosol] + proton [cytosol] | several | - | - | -
4-Aminobutanoate diffusion extracellular to periplasm | 4-Aminobutanoate [extracellular space] ⇌ 4-Aminobutanoate [periplasm] | several | - | - | -
Transport of 4-Aminobutyrate  via Proton Symport, Reversible, periplasmatic | 4-Aminobutanoate [periplasm] + proton [periplasm] ⇌ 4-Aminobutanoate [cytosol] + proton [cytosol] | several | - | - | -
5-aminosalicylic acid (Mesalamine) diffusion extracellular to periplasm | 5-Aminosalicylic Acid (Mesalamine) [extracellular space] ⇌ 5-Aminosalicylic Acid (Mesalamine) [periplasm] | several | - | - | -
5-aminosalicylic acid permease, periplasmatic | 5-Aminosalicylic Acid (Mesalamine) [periplasm] ⇌ 5-Aminosalicylic Acid (Mesalamine) [cytosol] | several | - | - | -
5-Fluorouracil diffusion extracellular to periplasm | 5-Fluorouracil [extracellular space] ⇌ 5-Fluorouracil [periplasm] | several | - | - | -
5-Fluorouracil transport via Faciliated Diffusion, periplasmatic | 5-Fluorouracil [periplasm] ⇌ 5-Fluorouracil [cytosol] | several | - | - | -
5-Methylthioadenosine diffusion extracellular to periplasm | 5-Methylthioadenosine [extracellular space] ⇌ 5-Methylthioadenosine [periplasm] | several | - | - | -
Transport of 5-S-Methyl-5-Thioadenosine, periplasmatic | 5-Methylthioadenosine [periplasm] ⇌ 5-Methylthioadenosine [cytosol] | several | - | - | -
7-Aminoclonazepam diffusion extracellular to periplasm | 7-Aminoclonazepam [extracellular space] ⇌ 7-Aminoclonazepam [periplasm] | several | - | - | -
N-Acetyl-5-Aminosalicylic Acid permease, periplasmatic | N-Acetyl-5-Aminosalicylic Acid [cytosol] ⇌ N-Acetyl-5-Aminosalicylic Acid [periplasm] | several | - | - | -
N-Acetyl-5-Aminosalicylic Acid diffusion extracellular to periplasm | N-Acetyl-5-Aminosalicylic Acid [extracellular space] ⇌ N-Acetyl-5-Aminosalicylic Acid [periplasm] | several | - | - | -
acetaldehyde diffusion extracellular to periplasm | Acetaldehyde [extracellular space] ⇌ Acetaldehyde [periplasm] | several | - | - | -
Acetaldehyde Reversible Transport, periplasmatic | Acetaldehyde [periplasm] ⇌ Acetaldehyde [cytosol] | several | - | - | -
N-acetyl-D-glucosamine diffusion extracellular to periplasm | N-acetyl-D-glucosamine [extracellular space] ⇌ N-acetyl-D-glucosamine [periplasm] | several | - | - | -
N-acetylglucosamine transport via proton symport irreversible, periplasmatic | N-acetyl-D-glucosamine [periplasm] + proton [periplasm] → N-acetyl-D-glucosamine [cytosol] + proton [cytosol] | several | - | - | -
N-Acetyl-D-glucosamine transport via PEP:Pyr PTS, periplasmatic | N-acetyl-D-glucosamine [periplasm] + Phosphoenolpyruvate [cytosol] → N-acetyl-D-glucosamine 6-phosphate(2-) [cytosol] + Pyruvate [cytosol] | several | - | - | -
Transport of Pyruvate Reversible via Proton Symport, periplasmatic | proton [periplasm] + Pyruvate [periplasm] ⇌ proton [cytosol] + Pyruvate [cytosol] | several | - | - | -
N-Acetylisoniazid permease, periplasmatic | N-Acetylisoniazid [cytosol] ⇌ N-Acetylisoniazid [periplasm] | several | - | - | -
N-Acetylisoniazid diffusion extracellular to periplasm | N-Acetylisoniazid [extracellular space] ⇌ N-Acetylisoniazid [periplasm] | several | - | - | -
N-acetylneuraminate diffusion extracellular to periplasm | N-acetylneuraminate [extracellular space] ⇌ N-acetylneuraminate [periplasm] | several | - | - | -
N-acetylneuraminic acid uptake via ABC transporter, periplasmatic | N-acetylneuraminate [periplasm] + ATP [cytosol] + Water [cytosol] → N-acetylneuraminate [cytosol] + ADP [cytosol] + proton [cytosol] + hydrogenphosphate [cytosol] | several | - | - | -
acetate diffusion extracellular to periplasm | Acetate [extracellular space] ⇌ Acetate [periplasm] | several | - | - | -
acetate transporter, periplasmatic | Acetate [periplasm] ⇌ Acetate [cytosol] | several | - | - | -
Adenosine diffusion extracellular to periplasm | Adenosine [extracellular space] ⇌ Adenosine [periplasm] | several | - | - | -
Adenosine Transport Cnt3, periplasmatic | Adenosine [periplasm] + proton [periplasm] ⇌ Adenosine [cytosol] + proton [cytosol] | several | - | - | -
Adenosylcobalamin diffusion extracellular to periplasm | Adenosylcobalamin [extracellular space] ⇌ Adenosylcobalamin [periplasm] | several | - | - | -
Adenosylcobalamin transport via ABC system, periplasmatic | Adenosylcobalamin [periplasm] + ATP [cytosol] + Water [cytosol] → Adenosylcobalamin [cytosol] + ADP [cytosol] + proton [cytosol] + hydrogenphosphate [cytosol] | several | - | - | -
Release of B12 by SIMPle Diffusion, periplasmatic | Adenosylcobalamin [cytosol] → Adenosylcobalamin [periplasm] | several | - | - | -
2-Oxoglutarate diffusion extracellular to periplasm | 2-Oxoglutarate [extracellular space] ⇌ 2-Oxoglutarate [periplasm] | several | - | - | -
2-oxoglutarate reversible transport via symport, periplasmatic | 2-Oxoglutarate [periplasm] + proton [periplasm] ⇌ 2-Oxoglutarate [cytosol] + proton [cytosol] | several | - | - | -
L-alanyl-L-aspartate diffusion extracellular to periplasm | L-alanyl-L-aspartate [extracellular space] ⇌ L-alanyl-L-aspartate [periplasm] | several | - | - | -
L-alanyl-L-aspartate transport via ABC system, periplasmatic | L-alanyl-L-aspartate [periplasm] + ATP [cytosol] + Water [cytosol] → ADP [cytosol] + L-alanyl-L-aspartate [cytosol] + proton [cytosol] + hydrogenphosphate [cytosol] | several | - | - | -
L-alanyl-L-glutamine diffusion extracellular to periplasm | L-alanyl-L-glutamine [extracellular space] ⇌ L-alanyl-L-glutamine [periplasm] | several | - | - | -
L-alanyl-L-glutamine transport via ABC system, periplasmatic | L-alanyl-L-glutamine [periplasm] + ATP [cytosol] + Water [cytosol] → ADP [cytosol] + L-alanyl-L-glutamine [cytosol] + proton [cytosol] + hydrogenphosphate [cytosol] | several | - | - | -
L-alanyl-L-glutamate diffusion extracellular to periplasm | L-alanyl-L-glutamate [extracellular space] ⇌ L-alanyl-L-glutamate [periplasm] | several | - | - | -
L-alanyl-L-glutamate transport via ABC system, periplasmatic | L-alanyl-L-glutamate [periplasm] + ATP [cytosol] + Water [cytosol] → ADP [cytosol] + L-alanyl-L-glutamate [cytosol] + proton [cytosol] + hydrogenphosphate [cytosol] | several | - | - | -
L-alanylglycine diffusion extracellular to periplasm | L-alanylglycine [extracellular space] ⇌ L-alanylglycine [periplasm] | several | - | - | -
L-alanylglycine transport via ABC system, periplasmatic | L-alanylglycine [periplasm] + ATP [cytosol] + Water [cytosol] → ADP [cytosol] + L-alanylglycine [cytosol] + proton [cytosol] + hydrogenphosphate [cytosol] | several | - | - | -
L-alanyl-L-histidine diffusion extracellular to periplasm | L-alanyl-L-histidine [extracellular space] ⇌ L-alanyl-L-histidine [periplasm] | several | - | - | -
L-alanyl-L-histidine transport via ABC system, periplasmatic | L-alanyl-L-histidine [periplasm] + ATP [cytosol] + Water [cytosol] → ADP [cytosol] + L-alanyl-L-histidine [cytosol] + proton [cytosol] + hydrogenphosphate [cytosol] | several | - | - | -
L-alanyl-L-leucine diffusion extracellular to periplasm | L-alanyl-L-leucine [extracellular space] ⇌ L-alanyl-L-leucine [periplasm] | several | - | - | -
L-alanyl-L-leucine transport via ABC system, periplasmatic | L-alanyl-L-leucine [periplasm] + ATP [cytosol] + Water [cytosol] → ADP [cytosol] + L-alanyl-L-leucine [cytosol] + proton [cytosol] + hydrogenphosphate [cytosol] | several | - | - | -
L-alanyl-L-threonine diffusion extracellular to periplasm | L-alanyl-L-threonine [extracellular space] ⇌ L-alanyl-L-threonine [periplasm] | several | - | - | -
L-alanyl-L-threonine transport via ABC system, periplasmatic | L-alanyl-L-threonine [periplasm] + ATP [cytosol] + Water [cytosol] → ADP [cytosol] + L-alanyl-L-threonine [cytosol] + proton [cytosol] + hydrogenphosphate [cytosol] | several | - | - | -
D-alanine diffusion extracellular to periplasm | D-alanine [extracellular space] ⇌ D-alanine [periplasm] | several | - | - | -
D-Alanine Transport via Proton Symport, periplasmatic | D-alanine [periplasm] + proton [periplasm] ⇌ D-alanine [cytosol] + proton [cytosol] | several | - | - | -
L-alanine diffusion extracellular to periplasm | L-alanine [extracellular space] ⇌ L-alanine [periplasm] | several | - | - | -
Transport of Alanine via Pat4, periplasmatic | L-alanine [periplasm] ⇌ L-alanine [cytosol] | several | - | - | -
L-alanine transport in via proton symport, periplasmatic | L-alanine [periplasm] + proton [periplasm] → L-alanine [cytosol] + proton [cytosol] | several | - | - | -
7-Amino Nitrozepam diffusion extracellular to periplasm | 7-Amino Nitrozepam [extracellular space] ⇌ 7-Amino Nitrozepam [periplasm] | several | - | - | -
Arabinotriose diffusion extracellular to periplasm | Arabinotriose [extracellular space] ⇌ Arabinotriose [periplasm] | several | - | - | -
D-Arabinose diffusion extracellular to periplasm | D-Arabinose [extracellular space] ⇌ D-Arabinose [periplasm] | several | - | - | -
D-Arabinose transport via proton symport, periplasmatic | D-Arabinose [periplasm] + proton [periplasm] ⇌ D-Arabinose [cytosol] + proton [cytosol] | several | - | - | -
L-arabinose diffusion extracellular to periplasm | L-arabinose [extracellular space] ⇌ L-arabinose [periplasm] | several | - | - | -
L-arabinose transport via ABC system, periplasmatic | L-arabinose [periplasm] + ATP [cytosol] + Water [cytosol] → ADP [cytosol] + L-arabinose [cytosol] + proton [cytosol] + hydrogenphosphate [cytosol] | several | 3.6.3.17 | - | -
Arbutin diffusion extracellular to periplasm | Arbutin [extracellular space] ⇌ Arbutin [periplasm] | several | - | - | -
arbutin transport via PEP:Pyr PTS, periplasmatic | Arbutin [periplasm] + Phosphoenolpyruvate [cytosol] → Arbutin 6-phosphate [cytosol] + Pyruvate [cytosol] | several | - | - | -
L-arginine diffusion extracellular to periplasm | L-arginine [extracellular space] ⇌ L-arginine [periplasm] | several | - | - | -
Y+Lat2 Utilized Transport, periplasmatic | L-arginine [periplasm] + Ornithine [cytosol] ⇌ L-arginine [cytosol] + Ornithine [periplasm] | several | - | - | -
ornithine transport via ABC system, periplasmatic | ATP [cytosol] + Water [cytosol] + Ornithine [periplasm] → ADP [cytosol] + proton [cytosol] + Ornithine [cytosol] + hydrogenphosphate [cytosol] | several | 3.6.3.21 | - | -
orntithine reversible transport in via proton symport, periplasmatic | proton [periplasm] + Ornithine [periplasm] ⇌ proton [cytosol] + Ornithine [cytosol] | several | - | - | -
putrescine/ornithine antiporter, periplasmatic | Ornithine [cytosol] + Putrescine [periplasm] ⇌ Ornithine [periplasm] + Putrescine [cytosol] | several | - | - | -
Ornithine diffusion extracellular to periplasm | Ornithine [extracellular space] ⇌ Ornithine [periplasm] | several | - | - | -
L-aspartate diffusion extracellular to periplasm | L-aspartate [extracellular space] ⇌ L-aspartate [periplasm] | several | - | - | -
L-aspartate transport via ABC system, periplasmatic | L-aspartate [periplasm] + ATP [cytosol] + Water [cytosol] → ADP [cytosol] + L-aspartate [cytosol] + proton [cytosol] + hydrogenphosphate [cytosol] | several | 3.6.3.21 | - | -
Aspartate transport via proton symport (2 H) irreversible, periplasmatic | L-aspartate [periplasm] + 2 proton [periplasm] → L-aspartate [cytosol] + 2 proton [cytosol] | several | - | - | -
L-asparate transport via proton symport (3 H), periplasmatic | L-aspartate [periplasm] + 3 proton [periplasm] → L-aspartate [cytosol] + 3 proton [cytosol] | several | - | - | -
Benzamide transport via proton symport, periplasm | Benzamide [periplasm] + proton [periplasm] ⇌ Benzamide [cytosol] + proton [cytosol] | several | - | - | -
beta-glucuronidase reaction product export Benzoate, periplasmatic | benzoate [cytosol] → benzoate [periplasm] | several | - | - | -
benzoate diffusion extracellular to periplasm | benzoate [extracellular space] ⇌ benzoate [periplasm] | several | - | - | -
chenodeoxycholate diffusion extracellular to periplasm | chenodeoxycholate [extracellular space] ⇌ chenodeoxycholate [periplasm] | several | - | - | -
calcium(2+) diffusion extracellular to periplasm | calcium(2+) [extracellular space] ⇌ calcium(2+) [periplasm] | several | 3.6.3.8 | - | -
Calcium transport via proton antiport, irreversible, periplasmatic | calcium(2+) [periplasm] + proton [cytosol] → calcium(2+) [cytosol] + proton [periplasm] | several | - | - | -
Cob(I)alamin diffusion extracellular to periplasm | Cob(I)alamin [extracellular space] ⇌ Cob(I)alamin [periplasm] | several | - | - | -
Cob(1)alamin transport via ABC system, periplasmatic | ATP [cytosol] + Cob(I)alamin [periplasm] + Water [cytosol] → ADP [cytosol] + Cob(I)alamin [cytosol] + proton [cytosol] + hydrogenphosphate [cytosol] | several | 3.6.3.33 | - | -
Cobalamin secretion, periplasmatic | Cob(I)alamin [cytosol] → Cob(I)alamin [periplasm] | several | - | - | -
Cob(II)alamin diffusion extracellular to periplasm | Cob(II)alamin [extracellular space] ⇌ Cob(II)alamin [periplasm] | several | - | - | -
Cob(II)alamin transport via ABC system, periplasmatic | ATP [cytosol] + Cob(II)alamin [periplasm] + Water [cytosol] → ADP [cytosol] + Cob(II)alamin [cytosol] + proton [cytosol] + hydrogenphosphate [cytosol] | several | - | - | -
cadmium transport out via ABC system, periplasmatic | ATP [cytosol] + Cadmium [cytosol] + Water [cytosol] → ADP [cytosol] + Cadmium [periplasm] + proton [cytosol] + hydrogenphosphate [cytosol] | several | - | - | -
Cadmium diffusion extracellular to periplasm | Cadmium [extracellular space] ⇌ Cadmium [periplasm] | several | - | - | -
L-cysteinylglycine diffusion extracellular to periplasm | L-cysteinylglycine [extracellular space] ⇌ L-cysteinylglycine [periplasm] | several | - | - | -
L-cysteinylglycine transport via ABC system, periplasmatic | ATP [cytosol] + L-cysteinylglycine [periplasm] + Water [cytosol] → ADP [cytosol] + L-cysteinylglycine [cytosol] + proton [cytosol] + hydrogenphosphate [cytosol] | several | - | - | -
Chloramphenicol diffusion extracellular to periplasm | Chloramphenicol [extracellular space] ⇌ Chloramphenicol [periplasm] | several | - | - | -
Cholate diffusion extracellular to periplasm | Cholate [extracellular space] ⇌ Cholate [periplasm] | several | - | - | -
Citrate diffusion extracellular to periplasm | Citrate [extracellular space] ⇌ Citrate [periplasm] | several | - | - | -
citrate transport in via proton symport, periplasmatic | Citrate [periplasm] + proton [periplasm] → Citrate [cytosol] + proton [cytosol] | several | - | - | -
Citrate transport via succinate antiport, periplasmatic | Citrate [periplasm] + Succinate [cytosol] ⇌ Citrate [cytosol] + Succinate [periplasm] | several | - | - | -
succinate transport via proton symport (2 H), periplasmatic | 2 proton [periplasm] + Succinate [periplasm] → 2 proton [cytosol] + Succinate [cytosol] | several | - | - | -
Succinate transport via diffusion, periplasmatic | Succinate [cytosol] ⇌ Succinate [periplasm] | several | - | - | -
Succintate transport via proton symport (3 H), periplasmatic | 3 proton [periplasm] + Succinate [periplasm] → 3 proton [cytosol] + Succinate [cytosol] | several | - | - | -
Succinate diffusion extracellular to periplasm | Succinate [extracellular space] ⇌ Succinate [periplasm] | several | - | - | -
Chloride diffusion extracellular to periplasm | Chloride [extracellular space] ⇌ Chloride [periplasm] | several | - | - | -
Major Facilitator(MFS) TCDB:2.A.1.14.6, periplasmatic | Chloride [periplasm] ⇌ Chloride [cytosol] | several | - | - | -
carbon dioxide diffusion extracellular to periplasm | Carbon dioxide [extracellular space] ⇌ Carbon dioxide [periplasm] | several | - | - | -
CO2 Transporter via Diffusion, periplasmatic | Carbon dioxide [periplasm] ⇌ Carbon dioxide [cytosol] | several | - | - | -
Co2+ diffusion extracellular to periplasm | Co2+ [extracellular space] ⇌ Co2+ [periplasm] | several | - | - | -
cobalt transport in/out via permease (no H+), periplasmatic | Co2+ [cytosol] ⇌ Co2+ [periplasm] | several | - | - | -
L-Carnitine diffusion extracellular to periplasm | L-Carnitine [extracellular space] ⇌ L-Carnitine [periplasm] | several | - | - | -
Carnitine/butyrobetaine antiporter, periplasmatic | L-Carnitine [periplasm] + gamma-butyrobetaine [cytosol] ⇌ L-Carnitine [cytosol] + gamma-butyrobetaine [periplasm] | several | - | - | -
gamma-butyrobetaine diffusion extracellular to periplasm | gamma-butyrobetaine [extracellular space] ⇌ gamma-butyrobetaine [periplasm] | several | - | - | -
cytosine diffusion extracellular to periplasm | cytosine [extracellular space] ⇌ cytosine [periplasm] | several | - | - | -
cytosine transport in via proton symport, periplasmatic | cytosine [periplasm] + proton [periplasm] → cytosine [cytosol] + proton [cytosol] | several | - | - | -
crotonobetaine diffusion extracellular to periplasm | crotonobetaine [extracellular space] ⇌ crotonobetaine [periplasm] | several | - | - | -
Crotonobetaine transport, periplasmatic | crotonobetaine [cytosol] → crotonobetaine [periplasm] | several | - | - | -
Cu2+ diffusion extracellular to periplasm | Cu2+ [extracellular space] ⇌ Cu2+ [periplasm] | several | - | - | -
Copper transport via ABC system, periplasmatic | ATP [cytosol] + Cu2+ [periplasm] + Water [cytosol] → ADP [cytosol] + Cu2+ [cytosol] + proton [cytosol] + hydrogenphosphate [cytosol] | several | - | - | -
Copper export via ATPase, periplasmatic | ATP [cytosol] + Cu2+ [cytosol] + Water [cytosol] → ADP [cytosol] + Cu2+ [periplasm] + proton [cytosol] + hydrogenphosphate [cytosol] | several | - | - | -
L-cysteine diffusion extracellular to periplasm | L-cysteine [extracellular space] ⇌ L-cysteine [periplasm] | several | - | - | -
L-cysteine reversible transport via proton symport, periplasmatic | L-cysteine [periplasm] + proton [periplasm] ⇌ L-cysteine [cytosol] + proton [cytosol] | several | - | - | -
Cytidine diffusion extracellular to periplasm | Cytidine [extracellular space] ⇌ Cytidine [periplasm] | several | - | - | -
Cytidine Transport in via Proton Symport, Reversible, periplasmatic | Cytidine [periplasm] + proton [periplasm] ⇌ Cytidine [cytosol] + proton [cytosol] | several | - | - | -
Clonazepam diffusion extracellular to periplasm | Clonazepam [extracellular space] ⇌ Clonazepam [periplasm] | several | - | - | -
2-deoxyadenosine diffusion extracellular to periplasm | 2-deoxyadenosine [extracellular space] ⇌ 2-deoxyadenosine [periplasm] | several | - | - | -
deoxyadenosine transport in via proton symport reversible, periplasmatic | 2-deoxyadenosine [periplasm] + proton [periplasm] ⇌ 2-deoxyadenosine [cytosol] + proton [cytosol] | several | - | - | -
deoxycholic acid diffusion extracellular to periplasm | deoxycholic acid [extracellular space] ⇌ deoxycholic acid [periplasm] | several | - | - | -
Deoxycytidine diffusion extracellular to periplasm | Deoxycytidine [extracellular space] ⇌ Deoxycytidine [periplasm] | several | - | - | -
deoxycytidine transport in via proton symport reversible, periplasmatic | Deoxycytidine [periplasm] + proton [periplasm] ⇌ Deoxycytidine [cytosol] + proton [cytosol] | several | - | - | -
Gemcitabine diffusion extracellular to periplasm | Gemcitabine [extracellular space] ⇌ Gemcitabine [periplasm] | several | - | - | -
Cytidine Deaminase (Gemcitabine), periplasmatic | Gemcitabine + Water + proton → 2,2-Difluorodeoxyuridine + Ammonium | periplasm | - | - | -
2,2-Difluorodeoxyuridine diffusion extracellular to periplasm | 2,2-Difluorodeoxyuridine [extracellular space] ⇌ 2,2-Difluorodeoxyuridine [periplasm] | several | - | - | -
glycochenodeoxycholate diffusion extracellular to periplasm | glycochenodeoxycholate [extracellular space] ⇌ glycochenodeoxycholate [periplasm] | several | - | - | -
Deoxyguanosine diffusion extracellular to periplasm | Deoxyguanosine [extracellular space] ⇌ Deoxyguanosine [periplasm] | several | - | - | -
deoxyguanosine transport in via proton symport, periplasmatic | Deoxyguanosine [periplasm] + proton [periplasm] → Deoxyguanosine [cytosol] + proton [cytosol] | several | - | - | -
5,6-Dihydro-5-fluorouracil diffusion extracellular to periplasm | 5,6-Dihydro-5-fluorouracil [extracellular space] ⇌ 5,6-Dihydro-5-fluorouracil [periplasm] | several | - | - | -
5,6-Dihydro 5-Fluoro Uracil Transport via Faciliated Diffusion, periplasmatic | 5,6-Dihydro-5-fluorouracil [periplasm] ⇌ 5,6-Dihydro-5-fluorouracil [cytosol] | several | - | - | -
Deoxyinosine diffusion extracellular to periplasm | Deoxyinosine [extracellular space] ⇌ Deoxyinosine [periplasm] | several | - | - | -
deoxyinosine transport in via proton symport, periplasmatic | Deoxyinosine [periplasm] + proton [periplasm] → Deoxyinosine [cytosol] + proton [cytosol] | several | - | - | -
Dimethyl sulfoxide diffusion extracellular to periplasm | Dimethyl sulfoxide [extracellular space] ⇌ Dimethyl sulfoxide [periplasm] | several | - | - | -
Dimethyl sulfide diffusion extracellular to periplasm | Dimethyl sulfide [extracellular space] ⇌ Dimethyl sulfide [periplasm] | several | - | - | -
2-deoxy-D-ribose diffusion extracellular to periplasm | 2-deoxy-D-ribose [extracellular space] ⇌ 2-deoxy-D-ribose [periplasm] | several | - | - | -
Deoxyribose transport via ABC system, periplasmatic | ATP [cytosol] + 2-deoxy-D-ribose [periplasm] + Water [cytosol] → ADP [cytosol] + 2-deoxy-D-ribose [cytosol] + proton [cytosol] + hydrogenphosphate [cytosol] | several | - | - | -
Deoxyuridine diffusion extracellular to periplasm | Deoxyuridine [extracellular space] ⇌ Deoxyuridine [periplasm] | several | - | - | -
deoxyuridine transport in via proton symport, periplasmatic | Deoxyuridine [periplasm] + proton [periplasm] → Deoxyuridine [cytosol] + proton [cytosol] | several | - | - | -
etha[c] diffusion extracellular to periplasm | Ethanolamine [extracellular space] ⇌ Ethanolamine [periplasm] | several | - | - | -
Ethanolamine transport in via proton symport, periplasmatic | Ethanolamine [periplasm] + proton [periplasm] → Ethanolamine [cytosol] + proton [cytosol] | several | - | - | -
ethanol diffusion extracellular to periplasm | Ethanol [extracellular space] ⇌ Ethanol [periplasm] | several | - | - | -
ethanol reversible transport via proton symport, periplasmatic | Ethanol [periplasm] + proton [periplasm] ⇌ Ethanol [cytosol] + proton [cytosol] | several | - | - | -
5-Fluorocytosine diffusion extracellular to periplasm | 5-Fluorocytosine [extracellular space] ⇌ 5-Fluorocytosine [periplasm] | several | - | - | -
5-fluorocytosine transport via Faciliated Diffusion, periplasmatic | 5-Fluorocytosine [periplasm] ⇌ 5-Fluorocytosine [cytosol] | several | - | - | -
Fe2+ diffusion extracellular to periplasm | Fe2+ [extracellular space] ⇌ Fe2+ [periplasm] | several | - | - | -
iron (II) transport via ABC system, periplasmatic | ATP [cytosol] + Fe2+ [periplasm] + Water [cytosol] → ADP [cytosol] + Fe2+ [cytosol] + proton [cytosol] + hydrogenphosphate [cytosol] | several | - | - | -
Fe3+ diffusion extracellular to periplasm | Fe3+ [extracellular space] ⇌ Fe3+ [periplasm] | several | - | - | -
iron (III) transport via ABC system, periplasmatic | ATP [cytosol] + Fe3+ [periplasm] + Water [cytosol] → ADP [cytosol] + Fe3+ [cytosol] + proton [cytosol] + hydrogenphosphate [cytosol] | several | 3.6.3.30 | - | -
Ferrichrome diffusion extracellular to periplasm | Ferrichrome [extracellular space] ⇌ Ferrichrome [periplasm] | several | - | - | -
Ferrichrome transport via ABC module, periplasmatic | ATP [cytosol] + Ferrichrome [periplasm] + Water [cytosol] → ADP [cytosol] + Ferrichrome [cytosol] + proton [cytosol] + hydrogenphosphate [cytosol] | several | 3.6.3.34 | - | -
Formate diffusion extracellular to periplasm | Formate [extracellular space] ⇌ Formate [periplasm] | several | - | - | -
formate transport in via proton symport, periplasmatic | Formate [periplasm] + proton [periplasm] ⇌ Formate [cytosol] + proton [cytosol] | several | - | - | -
D-Fructose diffusion extracellular to periplasm | D-Fructose [extracellular space] ⇌ D-Fructose [periplasm] | several | - | - | -
D-fructose transport via PEP:Pyr PTS, periplasmatic | D-Fructose [periplasm] + Phosphoenolpyruvate [cytosol] → D-Fructose 1-phosphate [cytosol] + Pyruvate [cytosol] | several | - | - | -
L-fucose diffusion extracellular to periplasm | L-fucose [extracellular space] ⇌ L-fucose [periplasm] | several | - | - | -
L-fucose transport via proton symport (2 per proton), periplasmatic | 2 L-fucose [periplasm] + proton [periplasm] ⇌ 2 L-fucose [cytosol] + proton [cytosol] | several | - | - | -
Fumarate diffusion extracellular to periplasm | Fumarate [extracellular space] ⇌ Fumarate [periplasm] | several | - | - | -
Fumarate transport via proton symport (2 H), periplasmatic | Fumarate [periplasm] + 2 proton [periplasm] → Fumarate [cytosol] + 2 proton [cytosol] | several | - | - | -
fumarate reversible transport via symport, periplasmatic | Fumarate [periplasm] + proton [periplasm] ⇌ Fumarate [cytosol] + proton [cytosol] | several | - | - | -
D-Galactonate diffusion extracellular to periplasm | D-Galactonate [extracellular space] ⇌ D-Galactonate [periplasm] | several | - | - | -
D-galactonate transport via proton symport, reversible, periplasmatic | D-Galactonate [periplasm] + proton [periplasm] ⇌ D-Galactonate [cytosol] + proton [cytosol] | several | - | - | -
galactitol diffusion extracellular to periplasm | galactitol [extracellular space] ⇌ galactitol [periplasm] | several | - | - | -
Galactitol transport via PEP:Pyr PTS, periplasmatic | galactitol [periplasm] + Phosphoenolpyruvate [cytosol] → Galactitol 1-phosphate [cytosol] + Pyruvate [cytosol] | several | - | - | -
galacturonate transport in via proton symport, periplasmatic | D-Galacturonate [cytosol] + proton [cytosol] ⇌ D-Galacturonate [periplasm] + proton [periplasm] | several | - | - | -
D-Galacturonate diffusion extracellular to periplasm | D-Galacturonate [extracellular space] ⇌ D-Galacturonate [periplasm] | several | - | - | -
D-Galactose diffusion extracellular to periplasm | D-Galactose [extracellular space] ⇌ D-Galactose [periplasm] | several | - | - | -
D-galactose transport via ABC system, periplasmatic | ATP [cytosol] + D-Galactose [periplasm] + Water [cytosol] → ADP [cytosol] + D-Galactose [cytosol] + proton [cytosol] + hydrogenphosphate [cytosol] | several | 3.6.3.17 | - | -
D-Galactose Transport via Proton Symport, periplasmatic | D-Galactose [periplasm] + 2 proton [periplasm] ⇌ D-Galactose [cytosol] + 2 proton [cytosol] | several | - | - | -
D-Glucosamine diffusion extracellular to periplasm | D-Glucosamine [extracellular space] ⇌ D-Glucosamine [periplasm] | several | - | - | -
D-glucosamine transport via PEP:Pyr PTS, periplasmatic | D-Glucosamine [periplasm] + Phosphoenolpyruvate [cytosol] → D-Glucosamine 6-phosphate [cytosol] + Pyruvate [cytosol] | several | - | - | -
glucosamine transport (proton symport), periplasmatic | D-Glucosamine [periplasm] + proton [periplasm] ⇌ D-Glucosamine [cytosol] + proton [cytosol] | several | - | - | -
gamma-butyrobetaine transport, periplasmatic | gamma-butyrobetaine [cytosol] → gamma-butyrobetaine [periplasm] | several | - | - | -
glycolaldehyde diffusion extracellular to periplasm | glycolaldehyde [extracellular space] ⇌ glycolaldehyde [periplasm] | several | - | - | -
Glycoaldehydye reversible transport, periplasmatic | glycolaldehyde [periplasm] ⇌ glycolaldehyde [cytosol] | several | - | - | -
Glycocholate diffusion extracellular to periplasm | glycocholate [extracellular space] ⇌ glycocholate [periplasm] | several | - | - | -
D-gluconate diffusion extracellular to periplasm | D-gluconate [extracellular space] ⇌ D-gluconate [periplasm] | several | - | - | -
D-gluconate transport via proton symport, reversible, periplasmatic | D-gluconate [periplasm] + proton [periplasm] ⇌ D-gluconate [cytosol] + proton [cytosol] | several | - | - | -
D-glucuronate diffusion extracellular to periplasm | D-glucuronate [extracellular space] ⇌ D-glucuronate [periplasm] | several | - | - | -
glucuronate transport in via proton symport, periplasmatic | D-glucuronate [periplasm] + proton [periplasm] ⇌ D-glucuronate [cytosol] + proton [cytosol] | several | - | - | -
D-glucose diffusion extracellular to periplasm | D-glucose [extracellular space] ⇌ D-glucose [periplasm] | several | - | - | -
D-glucose transport via ABC system, periplasmatic | ATP [cytosol] + D-glucose [periplasm] + Water [cytosol] → ADP [cytosol] + D-glucose [cytosol] + proton [cytosol] + hydrogenphosphate [cytosol] | several | 3.6.3.17 | - | -
D-glucose transport via PEP:Pyr PTS, periplasmatic | D-glucose [periplasm] + Phosphoenolpyruvate [cytosol] → D-Glucose 6-phosphate [cytosol] + Pyruvate [cytosol] | several | - | - | -
D-glucose transport in via proton symport, periplasmatic | D-glucose [periplasm] + proton [periplasm] → D-glucose [cytosol] + proton [cytosol] | several | - | - | -
L-glutamine diffusion extracellular to periplasm | L-glutamine [extracellular space] ⇌ L-glutamine [periplasm] | several | - | - | -
L-glutamine transport via ABC system, periplasmatic | ATP [cytosol] + L-glutamine [periplasm] + Water [cytosol] → ADP [cytosol] + L-glutamine [cytosol] + proton [cytosol] + hydrogenphosphate [cytosol] | several | 3.6.3.21 | - | -
L-glutamate diffusion extracellular to periplasm | L-glutamate [extracellular space] ⇌ L-glutamate [periplasm] | several | - | - | -
L-glutamate transport via ABC system, periplasmatic | ATP [cytosol] + L-glutamate [periplasm] + Water [cytosol] → ADP [cytosol] + L-glutamate [cytosol] + proton [cytosol] + hydrogenphosphate [cytosol] | several | 3.6.3.21 | - | -
L-glutamate transport via proton symport, reversible, periplasmatic | L-glutamate [periplasm] + proton [periplasm] ⇌ L-glutamate [cytosol] + proton [cytosol] | several | - | - | -
Major Facilitator (Mfs) Tcdb:2.A.18.6.3, periplasmatic | L-glutamate [periplasm] + Sodium [periplasm] → L-glutamate [cytosol] + Sodium [cytosol] | several | - | - | -
Glycyl-L-asparagine diffusion extracellular to periplasm | Glycyl-L-asparagine [extracellular space] ⇌ Glycyl-L-asparagine [periplasm] | several | - | - | -
Glycyl-L-asparagine transport via ABC system, periplasmatic | ATP [cytosol] + Glycyl-L-asparagine [periplasm] + Water [cytosol] → ADP [cytosol] + Glycyl-L-asparagine [cytosol] + proton [cytosol] + hydrogenphosphate [cytosol] | several | - | - | -
Glycyl-L-aspartate diffusion extracellular to periplasm | Glycyl-L-aspartate [extracellular space] ⇌ Glycyl-L-aspartate [periplasm] | several | - | - | -
Glycyl-L-aspartate transport via ABC system, periplasmatic | ATP [cytosol] + Glycyl-L-aspartate [periplasm] + Water [cytosol] → ADP [cytosol] + Glycyl-L-aspartate [cytosol] + proton [cytosol] + hydrogenphosphate [cytosol] | several | - | - | -
glycine betaine diffusion extracellular to periplasm | glycine betaine [extracellular space] ⇌ glycine betaine [periplasm] | several | - | - | -
Glycine betaine transport via ABC system, periplasmatic | ATP [cytosol] + glycine betaine [periplasm] + Water [cytosol] → ADP [cytosol] + glycine betaine [cytosol] + proton [cytosol] + hydrogenphosphate [cytosol] | several | - | - | -
Glycerol 3-phosphate diffusion extracellular to periplasm | Glycerol 3-phosphate [extracellular space] ⇌ Glycerol 3-phosphate [periplasm] | several | - | - | -
sn-Glycerol 3-phosphate transport via ABC system, periplasmatic | ATP [cytosol] + Glycerol 3-phosphate [periplasm] + Water [cytosol] → ADP [cytosol] + Glycerol 3-phosphate [cytosol] + proton [cytosol] + hydrogenphosphate [cytosol] | several | 3.6.3.20 | - | -